Chlorocyclohexane and chlorobenzene degradation - Zymomonas mobilis subsp. mobilis ZM4
KEGG pathway zmo00361
Organism: Zymomonas mobilis subsp. mobilis ZM4 (Prokaryotes > Bacteria > Alphaproteobacteria > Zymomonas)
Genes are placed on KEGG's reference pathway by orthology. The organism may not use every step.
Class: Metabolism > Xenobiotics biodegradation and metabolism

[Reactions]
2,5-Dichloro-carboxymethylenebut-2-en-4-olide => 2,5-Dichloro-4-oxohex-2-enedioate. 2,5-Dichloro-carboxymethylenebut-2-en-4-olide + H2O <=> 2,5-Dichloro-4-oxohex-2-enedioate (R06835, EC 3.1.1.45). Catalysed by carboxymethylenebutenolidase: ZMO1351, ZMO1992.
cis-2-Chloro-4-carboxymethylenebut-2-en-1,4-olide => 2-Chloromaleylacetate. cis-2-Chloro-4-carboxymethylenebut-2-en-1,4-olide + H2O <=> 2-Chloromaleylacetate (R05511, EC 3.1.1.45). Catalysed by carboxymethylenebutenolidase: ZMO1351, ZMO1992.
trans-4-Carboxymethylenebut-2-en-4-olide => 2-Maleylacetate. trans-4-Carboxymethylenebut-2-en-4-olide + H2O <=> 2-Maleylacetate (R06838, EC 3.1.1.45). Catalysed by carboxymethylenebutenolidase: ZMO1351, ZMO1992.
cis-4-Carboxymethylenebut-2-en-4-olide => 2-Maleylacetate. cis-4-Carboxymethylenebut-2-en-4-olide + H2O <=> 2-Maleylacetate (R03893, EC 3.1.1.45). Catalysed by carboxymethylenebutenolidase: ZMO1351, ZMO1992.
Protoanemonin => cis-Acetylacrylate. Protoanemonin + H2O <=> cis-Acetylacrylate (R05510, EC 3.1.1.45). Catalysed by carboxymethylenebutenolidase: ZMO1351, ZMO1992.
2,3,5-Trichlorodienelactone => 2,3,5-Trichloromaleylacetate. 2,3,5-Trichlorodienelactone + H2O <=> 2,3,5-Trichloromaleylacetate (R09136, EC 3.1.1.45). Catalysed by carboxymethylenebutenolidase: ZMO1351, ZMO1992.
